porphyrin and chlorophyll metabolism in an organism or community that the file does not name
Subsystem of Model Exported from COBRA Toolbox (emilpaulitz/PCM), a genome-scale metabolic model of an organism or community that the file does not name. It holds 29 reactions and 28 genes.

reaction | equation | compartment | EC | gene rule | PMID
chlorophyllide-a:NADP+ oxidoreductase | NADPH + Divinyl chlorophyllide a <=> NADP+ + H+, proton + Chlorophyllide a | chloroplast | 1.3.1.75 | ATTul_0_5G26160 | -
Chlorophyllide-a:NADP+ 7,8-oxidoreductase | NADP+ + Chlorophyllide a <=> NADPH + H+, proton + Protochlorophyllide | chloroplast | 1.3.1.33 | ATTul_0_4G34930 or ATTul_0_5G52710 | -
L-glutamate-semialdehyde: NADP+ oxidoreductase(L-glutamyl-tRNA(Glu)-forming) | NADPH + H+, proton + L-Glutamyl-tRNA(Glu) <=> NADP+ + tRNA(Glu) + S-4-Amino-5-oxopentanoate | chloroplast | 1.2.1.70 | - | -
(S)-4-Amino-5-oxopentanoate 4,5-aminomutase | S-4-Amino-5-oxopentanoate => 5-Aminolevulinate | chloroplast | 5.4.3.8 | ATTul_0_3G43920 or ATTul_0_5G61750 | -
porphobilinogen synthase | 2 5-Aminolevulinate => 2 H2O, water + H+, proton + Porphobilinogen | chloroplast | 4.2.1.24 | ATTul_0_1G62510 | -
uroporphyrinogen I synthetase d0 | H2O, water + 4 Porphobilinogen => 4 Ammonia + Hydroxymethylbilane | chloroplast | 2.5.1.61 | ATTul_0_5G16870 | -
URO-synthase_d0 | Hydroxymethylbilane <=> H2O, water + Uroporphyrinogen_III | chloroplast | 4.2.1.75 | ATTul_0_2G25890 | -
Mg-protoporphyrin IX magnesio-lyase d0 | H2O, water + Adenosine 5-triphosphate + Magnesium_cation + Protoporphyrin <=> Adenosine 5-diphosphate + Orthophosphate + 3 H+, proton + Magnesium_protoporphyrin | chloroplast | 6.6.1.1 | (ATTul_0_1G17360 and (ATTul_0_4G26370 or ATTul_0_5G44780) and ATTul_0_5G21320) or (ATTul_0_1G17360 and ATTul_0_5G21320 and (ATTul_0_4G26370 or ATTul_0_5G44780)) | -
chlorophyllide-a:NADP+ 7,8-oxidoreductase | NADP+ + Divinyl chlorophyllide a <=> NADPH + 3 H+, proton + Divinylprotochlorophyllide | chloroplast | 1.3.1.33 | ATTul_0_4G34930 or ATTul_0_5G52710 | -
chlorophyllide-a:NADP+ oxidoreductase | NADPH + H+, proton + Divinylprotochlorophyllide => NADP+ + Protochlorophyllide | chloroplast | 1.3.1.75 | ATTul_0_5G26160 | -
chlorophyllide-a,NADPH:oxygen 7(1)-oxidoreductase (hydroxylating) | NADPH + O2, oxygen + H+, proton + Chlorophyllide a => H2O, water + NADP+ + 7(1)-Hydroxychlorophyllide_a | chloroplast | 1.14.13.122 | ATTul_0_1G42850 | -
Fe(II):oxygen oxidoreductase; | O2, oxygen + 4 H+, proton + 4 Fe2+ <=> 2 H2O, water + 4 Fe3+ | chloroplast | 1.16.3.1 | At2g40300 or At5g01600 or At3g11050 or At3g56090 | -
7(1)-hydroxychlorophyllide-a,NADPH:oxygen 7(1)-oxidoreductase | NADPH + O2, oxygen + H+, proton + 7(1)-Hydroxychlorophyllide_a => 2 H2O, water + NADP+ + Chlorophyllide_b | chloroplast | 1.14.13.122 | ATTul_0_1G42850 | -
chlorophyll synthase | 2 H+, proton + [PR010401] Phytyl_diphosphate + Chlorophyllide_b <=> Diphosphate, Pyrophosphate + [PR010401] Chlorophyll_b | chloroplast | 2.5.1.62 | ATTul_0_3G46850 | -
chlorophyll synthase | H+, proton + Chlorophyllide a + [PR010401] Phytyl_diphosphate <=> Diphosphate, Pyrophosphate + [PR010401] Chlorophyll_a | chloroplast | 2.5.1.62 | ATTul_0_3G46850 | -
chlorophyllide b reductase d0 | NAD+ + 7(1)-Hydroxychlorophyll_a <=> NADH + [PR010401] Chlorophyll_b | chloroplast | 1.1.1.294 | ATTul_0_5G13650 | -
chlorophyllide b reductase d0 | NADP+ + 7(1)-Hydroxychlorophyll_a <=> NADPH + [PR010401] Chlorophyll_b | chloroplast | 1.1.1.294 | ATTul_0_5G13650 | -
chlorophyllide b reductase d0 | NAD+ + 7(1)-Hydroxychlorophyllide_a <=> NADH + H+, proton + Chlorophyllide_b | chloroplast | 1.1.1.294 | ATTul_0_5G13650 | -
chlorophyllide-a oxygenase | 2 NADPH + 2 O2, oxygen + 2 H+, proton + Chlorophyllide a => 3 H2O, water + 2 NADP+ + Chlorophyllide_b | chloroplast | 1.14.13.122 | ATTul_0_1G42850 | -
chlorophyllide b reductase d0 | NADP+ + 7(1)-Hydroxychlorophyllide_a <=> NADPH + H+, proton + Chlorophyllide_b | chloroplast | 1.1.1.294 | ATTul_0_5G13650 | -
uroporphyrinogen III decarboxylase d0 | 4 H+, proton + Uroporphyrinogen_III => 4 CO2, carbon dioxide + Coproporphyrinogen_III | chloroplast | 4.1.1.37 | ATTul_0_2G39300 or ATTul_0_3G23940 | -
coproporphyrinogen III oxidase d0 | O2, oxygen + 2 H+, proton + Coproporphyrinogen_III => 2 H2O, water + 2 CO2, carbon dioxide + Protoporphyrinogen_IX | chloroplast | 1.3.3.3 | ATTul_0_1G12440 or ATTul_0_4G13610 | -
protoporphyrinogen-IX:oxygen oxidoreductase | 3 O2, oxygen + Protoporphyrinogen_IX => 3 Hydrogen peroxide + Protoporphyrin | chloroplast | 1.3.3.4 | ATTul_0_4G12020 | -
protoheme ferro-lyase (protoporphyrin-forming) | Protoporphyrin + Fe2+ <=> 2 H+, proton + Heme | chloroplast | 4.98.1.1 | At5g26030 or At2g30390 | -
magnesium-protoporphyrin IX monomethyl ester (oxidative) cyclase | NADPH + O2, oxygen + H+, proton + Magnesium protoporphyrin monomethyl ester => H2O, water + NADP+ + 13(1)-Hydroxy-magnesium-protoporphyrin IX 13-monomethyl ester | chloroplast | 1.14.13.81 | ATTul_0_3G51770 | -
magnesium-protoporphyrin IX monomethyl ester (oxidative) cyclase | NADPH + O2, oxygen + H+, proton + 13(1)-Hydroxy-magnesium-protoporphyrin IX 13-monomethyl ester => 2 H2O, water + NADP+ + 13(1)-Oxo-magnesium-protoporphyrin IX 13-monomethyl ester | chloroplast | 1.14.13.81 | ATTul_0_3G51770 | -
magnesium-protoporphyrin IX monomethyl ester (oxidative) cyclase | NADPH + O2, oxygen + 13(1)-Oxo-magnesium-protoporphyrin IX 13-monomethyl ester => 2 H2O, water + NADP+ + Divinylprotochlorophyllide | chloroplast | 1.14.13.81 | ATTul_0_3G51770 | -
S-adenosyl-L-methionine:magnesium-protoporphyrin-IX O-methyltransferase | S-Adenosylmethionine + Magnesium_protoporphyrin <=> Adenosylhomocysteine + Magnesium protoporphyrin monomethyl ester | chloroplast | 2.1.1.11 | ATTul_0_4G32440 | -
glutamate-tRNA synthetase | Adenosine 5-triphosphate + Glutamate + tRNA(Glu) => Diphosphate, Pyrophosphate + Adenosine 5-monophosphate + L-Glutamyl-tRNA(Glu) | chloroplast | 6.1.1.17 | - | -

Genes: ATTul_0_3G43920, ATTul_0_5G61750, ATTul_0_4G12020, ATTul_0_4G34930, ATTul_0_5G52710, ATTul_0_4G32440, ATTul_0_5G26160, ATTul_0_1G42850, ATTul_0_1G62510, ATTul_0_5G16870, ATTul_0_2G25890, ATTul_0_2G39300, ATTul_0_3G23940, ATTul_0_1G12440, ATTul_0_4G13610, ATTul_0_1G17360, ATTul_0_4G26370, ATTul_0_5G44780, ATTul_0_5G21320, ATTul_0_3G51770, ATTul_0_3G46850, ATTul_0_5G13650, At2g40300, At5g01600, At3g11050, At3g56090, At5g26030, At2g30390